One subsystem of AGORA2 Blautia nov ERR1022275, a genome-scale metabolic model of Blautia nov ERR1022275, version 2.01: 4 reactions and 4 genes.

reaction | equation | compartment | EC | gene rule | PMID
Oxaloacetate Decarboxylase | H+ + Oxaloacetate → CO2 + Pyruvate | cytosol | 1.1.1.38, 1.1.1.40, 4.1.1.-, 4.1.1.3 | ERR1022275.contigs.RAST.CDS.2419 or ERR1022275.contigs.RAST.CDS.2420 | -
ATP:(R)-Glycerate 3-Phosphotransferase Ec:2.7.1.31 | ATP + D-glycerate → 3-Phospho-D-glycerate + ADP + H+ | cytosol | 2.7.1.31 | ERR1022275.contigs.RAST.CDS.1079 | -
Isocitrate:NADP+ Oxidoreductase (Decarboxylating) Ec:1.1.1.42 | Isocitrate + NADP+ ⇌ oxalatosuccinate(3-) + H+ + NADPH | cytosol | 1.1.1.42 | ERR1022275.contigs.RAST.CDS.2222 | -
Oxalosuccinate:NADP+ Oxidoreductase (Decarboxylating) Ec:1.1.1.42 | oxalatosuccinate(3-) + H+ → 2-Oxoglutarate + CO2 | cytosol | 1.1.1.42 | ERR1022275.contigs.RAST.CDS.2222 | -

Genes: ERR1022275.contigs.RAST.CDS.2419, ERR1022275.contigs.RAST.CDS.2420, ERR1022275.contigs.RAST.CDS.2222, ERR1022275.contigs.RAST.CDS.1079

Subsystem: Unassigned